L-alanine biosynthesis I in an organism or community that the file does not name
Subsystem of SRR22360824_bin.10 (ParkinsonLab/Chicken_microbiome), a genome-scale metabolic model of an organism or community that the file does not name. It holds 3 reactions and 1 gene.

reaction | equation | compartment | EC | gene rule | PMID
rxn00806_c0: L-Leucine:2-oxoglutarate aminotransferase | 2-Oxoglutarate + L-Leucine <-> L-Glutamate + 4MOP | cytosol | 2.6.1.42 | k141_15568_4039_5079 | -
rxn00903_c0: L-Valine:2-oxoglutarate aminotransferase | 2-Oxoglutarate + L-Valine <-> L-Glutamate + 3-Methyl-2-oxobutanoate | cytosol | 2.6.1.42 | k141_15568_4039_5079 | -
rxn01575_c0: L-Isoleucine:2-oxoglutarate aminotransferase | 2-Oxoglutarate + L-Isoleucine <-> L-Glutamate + 3MOP | cytosol | 2.6.1.42 | k141_15568_4039_5079 | -